Cardiolipin Biosynthesis CL(13:0/13:0/a-13:0/i-15:0) (SMP0225257)

Organism: Homo sapiens
Category: Metabolite Pathway / Metabolic

Summary:
Cardiolipin (CL) is an important component of the inner mitochondrial membrane where it constitutes about 20% of the total lipid composition. It is essential for the optimal function of numerous enzymes that are involved in mitochondrial energy metabolism (Wikipedia). Cardiolipin biosynthesis occurs mainly in the mitochondria, but there also exists an alternative synthesis route for CDP-diacylglycerol that takes place in the endoplasmic reticulum. This second route may supplement this pathway. All membrane-localized enzymes are coloured dark green in the image. First, dihydroxyacetone phosphate (or glycerone phosphate) from glycolysis is used by the cytosolic enzyme glycerol-3-phosphate dehydrogenase [NAD(+)] to synthesize sn-glycerol 3-phosphate. Second, the mitochondrial outer membrane enzyme glycerol-3-phosphate acyltransferase esterifies an acyl-group to the sn-1 position of sn-glycerol 3-phosphate to form 1-acyl-sn-glycerol 3-phosphate (lysophosphatidic acid or LPA). Third, the enzyme 1-acyl-sn-glycerol-3-phosphate acyltransferase converts LPA into phosphatidic acid (PA or 1,2-diacyl-sn-glycerol 3-phosphate) by esterifying an acyl-group to the sn-2 position of the glycerol backbone. PA is then transferred to the inner mitochondrial membrane to continue cardiolipin synthesis. Fourth, magnesium-dependent phosphatidate cytidylyltransferase catalyzes the conversion of PA into CDP-diacylglycerol. Fifth, CDP-diacylglycerol--glycerol-3-phosphate 3-phosphatidyltransferase synthesizes phosphatidylglycerophosphate (PGP). Sixth, phosphatidylglycerophosphatase and protein-tyrosine phosphatase dephosphorylates PGP to form phosphatidylglycerol (PG). Last, cardiolipin synthase catalyzes the synthesis of cardiolipin by transferring a phosphatidyl group from a second CDP-diacylglycerol to PG. It requires a divalent metal cation cofactor.

Reactions among these elements:
1. Dihydroxyacetone phosphate + NADH => Glycerol 3-phosphate + NAD; catalyst: Glycerol-3-phosphate dehydrogenase [NAD(+)], cytoplasmic (GPD1)

Proteins:
Glycerol-3-phosphate dehydrogenase [NAD(+)], cytoplasmic (GPD1, P21695); 1-Acyl-sn-glycerol-3-phosphate acyltransferase epsilon (AGPAT5, Q9NUQ2); Phosphatidate cytidylyltransferase 2 (CDS2, O95674); CDP-diacylglycerol--glycerol-3-phosphate 3-phosphatidyltransferase, mitochondrial (PGS1, Q32NB8); Phosphatidylglycerophosphatase and protein-tyrosine phosphatase 1 (PTPMT1, Q8WUK0); Cardiolipin synthase (CRLS1, Q9UJA2); Glycerol-3-phosphate acyltransferase

Genes in the diagram:
GPAM

Metabolites:
CDP-DG(a-13:0/i-15:0); Coenzyme A; Cytidine monophosphate; Cytidine triphosphate; Dihydroxyacetone phosphate; Glycerol 3-phosphate; Hydrogen Ion; NAD; NADH; PG(16:0/16:0); Phosphate; Pyrophosphate; Tridecanoyl-CoA; Water

References:
PMID 16678169, PMID 21173190, PMID 22409430, PMID 16460752, PMID 24549054, PMID 7772607, PMID 14702039, PMID 17974005